Pterin biosynthesis in Idiomarina loihiensis L2TR
Subsystem of Idiomarina_loihiensis_L2TR_SEED_model (yw595/SEED), a genome-scale metabolic model of Idiomarina loihiensis L2TR. It holds 4 reactions and 3 genes.

- NADPH + H+ + Dihydrobiopterin <=> NADP + Tetrahydrobiopterin in the cytosol. NADPH:6,7-dihydropteridine oxidoreductase (EC 1.5.1.34), encoded by peg.2064.
- O2 + L-Phenylalanine + Tetrahydrobiopterin => L-Tyrosine + 4a-Hydroxytetrahydrobiopterin in the cytosol. L-phenylalanine,tetrahydrobiopterin:oxygen (EC 1.14.16.1), encoded by peg.309.
- 4a-Hydroxytetrahydrobiopterin <=> H2O + Dihydrobiopterin in the cytosol. 4a-hydroxytetrahydrobiopterin hydro-lyase (EC 4.2.1.96), encoded by peg.308.
- NADH + H+ + Dihydrobiopterin <=> NAD + Tetrahydrobiopterin in the cytosol. NADH:6,7-dihydropteridine oxidoreductase (EC 1.5.1.34), encoded by peg.2064.

Genes: peg.2064, peg.309, peg.308